Cardiolipin Biosynthesis CL(16:1(9Z)/18:4(6Z,9Z,12Z,15Z)/18:0/22:5(7Z,10Z,13Z,16Z,19Z)) (SMP0284773)

Organism: Mus musculus
Category: Metabolite Pathway / Metabolic

Summary:
Cardiolipin (CL) is an important component of the inner mitochondrial membrane where it constitutes about 20% of the total lipid composition. It is essential for the optimal function of numerous enzymes that are involved in mitochondrial energy metabolism (Wikipedia). Cardiolipin biosynthesis occurs mainly in the mitochondria, but there also exists an alternative synthesis route for CDP-diacylglycerol that takes place in the endoplasmic reticulum. This second route may supplement this pathway. All membrane-localized enzymes are coloured dark green in the image. First, dihydroxyacetone phosphate (or glycerone phosphate) from glycolysis is used by the cytosolic enzyme glycerol-3-phosphate dehydrogenase [NAD(+)] to synthesize sn-glycerol 3-phosphate. Second, the mitochondrial outer membrane enzyme glycerol-3-phosphate acyltransferase esterifies an acyl-group to the sn-1 position of sn-glycerol 3-phosphate to form 1-acyl-sn-glycerol 3-phosphate (lysophosphatidic acid or LPA). Third, the enzyme 1-acyl-sn-glycerol-3-phosphate acyltransferase converts LPA into phosphatidic acid (PA or 1,2-diacyl-sn-glycerol 3-phosphate) by esterifying an acyl-group to the sn-2 position of the glycerol backbone. PA is then transferred to the inner mitochondrial membrane to continue cardiolipin synthesis. Fourth, magnesium-dependent phosphatidate cytidylyltransferase catalyzes the conversion of PA into CDP-diacylglycerol. Fifth, CDP-diacylglycerol--glycerol-3-phosphate 3-phosphatidyltransferase synthesizes phosphatidylglycerophosphate (PGP). Sixth, phosphatidylglycerophosphatase and protein-tyrosine phosphatase dephosphorylates PGP to form phosphatidylglycerol (PG). Last, cardiolipin synthase catalyzes the synthesis of cardiolipin by transferring a phosphatidyl group from a second CDP-diacylglycerol to PG. It requires a divalent metal cation cofactor.

References:
PMID 3027100, PMID 3755721, PMID 3015943, PMID 1721057, PMID 16682971, PMID 16141072